Pyrimidine synthesis in Citrobacter freundii GTC 09479
Subsystem of AGORA2 Citrobacter freundii GTC 09479, a genome-scale metabolic model of Citrobacter freundii GTC 09479, version 2.01. It holds 23 reactions and 22 genes.

1. Carbamoyl-Phosphate Synthase (Glutamine-Hydrolysing) (CBPS), EC 6.3.5.5
   2 ATP + L-glutamine + H2O + Bicarbonate -> 2 ADP + Carbamoyl phosphate + L-glutamate + 2 H+ + phosphate  (cytosol)
   Genes: 1288347.3.2500_4.peg or 1288347.3.2501_1.peg

2. aspartate carbamoyltransferase (ASPCT), EC 2.1.3.2
   L-aspartate + Carbamoyl phosphate -> N-Carbamoyl-L-aspartate + H+ + phosphate  (cytosol)
   Genes: 1288347.3.1735_5.peg

3. Dihydroorotase (DHORTS), EC 3.5.2.3
   (S)-dihydroorotate + H2O <-> N-Carbamoyl-L-aspartate + H+  (cytosol)
   Genes: 1288347.3.3521_6.peg

4. CTP Synthase (Glutamine) (CTPS2), EC 6.3.4.2
   ATP + L-glutamine + H2O + UTP -> ADP + CTP + L-glutamate + 2 H+ + phosphate  (cytosol)
   Genes: 1288347.3.3279_19.peg or 1288347.3.3383_19.peg

5. dihydoorotic acid dehydrogenase (quinone8) (DHORD2), EC 1.3.5.2
   (S)-dihydroorotate + Ubiquinone-8 -> Orotate + Ubiquinol-8  (cytosol)
   Genes: 1288347.3.3636_7.peg

6. Orotidine-5-phosphate pyrophosphate phosphoribosyltransferase (OROTPT), EC 2.4.2.10
   Orotate + 5-Phospho-alpha-D-ribose 1-diphosphate -> Orotidine 5-phosphate + Diphosphate  (cytosol)
   Genes: 1288347.3.1248_13.peg

7. Orotidine-5-Phosphate Decarboxylase (OMPDC), EC 4.1.1.23
   H+ + Orotidine 5-phosphate -> CO2 + UMP  (cytosol)
   Genes: 1288347.3.595_14.peg

8. dihydroorotic acid (menaquinone-8) (DHORD5), EC 1.3.5.2
   (S)-dihydroorotate + Menaquinone 8 -> Menaquinol 8 + Orotate  (cytosol)
   Genes: 1288347.3.3636_7.peg

9. Uridine Kinase (ATP:Uridine) (URIK1), EC 2.7.1.213, 2.7.1.48
   ATP + Uridine -> ADP + H+ + UMP  (cytosol)
   Genes: H262_RS17665 or WP_003036776.1 or (WP_003846511.1 or H262_RS06640)

10. cytidine kinase (dCTP:Cytidine) (URIK10), EC 2.7.1.48
   Cytidine + dCTP -> CMP + dCDP + H+  (cytosol)
   Genes: H262_RS17665 or (H262_RS06640 or WP_003846511.1)

11. cytidine kinase (dUTP:Cytidine) (URIK11), EC 2.7.1.48
   Cytidine + dUTP -> CMP + dUDP + H+  (cytosol)
   Genes: H262_RS17665 or (H262_RS06640 or WP_003846511.1)

12. cytidine kinase (dATP:Cytidine) (URIK12), EC 2.7.1.48
   Cytidine + dATP -> CMP + dADP + H+  (cytosol)
   Genes: H262_RS17665 or (WP_003846511.1 or H262_RS06640)

13. cytidine kinase (dGTP:Cytidine) (URIK13), EC 2.7.1.48
   Cytidine + dGTP -> CMP + dGDP + H+  (cytosol)
   Genes: H262_RS17665 or (WP_003846511.1 or H262_RS06640)

14. cytidine kinase (dTTP:Cytidine) (URIK14), EC 2.7.1.48
   Cytidine + dTTP -> CMP + dTDP + H+  (cytosol)
   Genes: H262_RS17665 or (H262_RS06640 or WP_003846511.1)

15. uridine kinase (GTP:Uridine) (URIK2), EC 2.7.1.48
   GTP + Uridine -> GDP + H+ + UMP  (cytosol)
   Genes: H262_RS17665 or WP_003036776.1 or (WP_003846511.1 or H262_RS06640)

16. uridine kinase (ITP:Uridine) (URIK3), EC 2.7.1.48
   ITP(3-) + Uridine -> H+ + IDP(3-) + UMP  (cytosol)
   Genes: H262_RS17665 or WP_003036776.1 or (H262_RS06640 or WP_003846511.1)

17. uridine kinase (UTP:Uridine) (URIK4), EC 2.7.1.48
   Uridine + UTP -> H+ + UDP + UMP  (cytosol)
   Genes: H262_RS17665 or (WP_003846511.1 or H262_RS06640)

18. uridine kinase (dCTP:Uridine) (URIK5), EC 2.7.1.48
   dCTP + Uridine -> dCDP + H+ + UMP  (cytosol)
   Genes: H262_RS17665 or (WP_003846511.1 or H262_RS06640)

19. uridine kinase (dUTP:Uridine) (URIK6), EC 2.7.1.48
   dUTP + Uridine -> dUDP + H+ + UMP  (cytosol)
   Genes: H262_RS17665 or (WP_003846511.1 or H262_RS06640)

20. uridine kinase (dATP:Uridine) (URIK7), EC 2.7.1.48
   dATP + Uridine -> dADP + H+ + UMP  (cytosol)
   Genes: H262_RS17665 or (H262_RS06640 or WP_003846511.1)

21. uridine kinase (dGTP:Uridine) (URIK8), EC 2.7.1.48
   dGTP + Uridine -> dGDP + H+ + UMP  (cytosol)
   Genes: H262_RS17665 or (H262_RS06640 or WP_003846511.1)

22. uridine kinase (dTTP:Uridine) (URIK9), EC 2.7.1.48
   dTTP + Uridine -> dTDP + H+ + UMP  (cytosol)
   Genes: H262_RS17665 or (WP_003846511.1 or H262_RS06640)

23. yUMP synthetase (YUMPS), EC 4.2.1.70
   alpha-D-Ribose 5-phosphate + uracil <-> H2O + Pseudouridine 5-phosphate  (cytosol)
   Genes: (H262_RS13165 and H262_RS14545) or (H262_RS05840 and H262_RS19720 and (H262_RS10230 or H262_RS21960) and H262_RS05440 and H262_RS09525 and H262_RS12585)